Rubisco shunt in an organism or community that the file does not name
Subsystem of LPlantarum (Anna-cell/mimeco), a genome-scale metabolic model of an organism or community that the file does not name. It holds 25 reactions and 10 genes.

reaction | equation | compartment | EC | gene rule | PMID
2-phospho-D-glycerate hydro-lyase (phosphoenolpyruvate-forming) | 2-Phospho-D-glycerate <-> H2O + Phosphoenolpyruvate | cytosol | 4.2.1.11 | WP_003643976.1 or WP_013355578.1 | -
ATP:pyruvate 2-O-phosphotransferase | H+ + ADP + Phosphoenolpyruvate -> Pyruvate + ATP | cytosol | 2.7.1.40 | WP_003640603.1 | -
GTP:pyruvate 2-O-phosphotransferase | H+ + Phosphoenolpyruvate + GDP -> Pyruvate + GTP | cytosol | 2.7.1.40 | WP_003640603.1 | -
CTP:pyruvate 2-O-phosphotransferase | H+ + Phosphoenolpyruvate + CDP -> Pyruvate + CTP | cytosol | 2.7.1.40 | WP_003640603.1 | -
UTP:pyruvate 2-O-phosphotransferase | H+ + UDP + Phosphoenolpyruvate -> Pyruvate + UTP | cytosol | 2.7.1.40 | WP_003640603.1 | -
ITP:pyruvate 2-O-phosphotransferase | H+ + Phosphoenolpyruvate + IDP -> Pyruvate + ITP | cytosol | 2.7.1.40 | WP_003640603.1 | -
dATP:pyruvate 2-O-phosphotransferase | H+ + Phosphoenolpyruvate + dADP -> Pyruvate + dATP | cytosol | 2.7.1.40 | WP_003640603.1 | -
dGTP:pyruvate 2-O-phosphotransferase | H+ + Phosphoenolpyruvate + dGDP -> Pyruvate + dGTP | cytosol | 2.7.1.40 | WP_003640603.1 | -
NTP:pyruvate O2-phosphotransferase | H+ + Phosphoenolpyruvate + NDP -> Pyruvate + NTP | cytosol | 2.7.1.40 | WP_003640603.1 | -
2-Phospho-D-glycerate 2,3-phosphomutase | 2-Phospho-D-glycerate <-> 3-Phosphoglycerate | cytosol | 5.4.2.11, 3.1.3.13 | WP_003640923.1 or WP_003642405.1 | -
3-Phospho-D-erythronate hydro-lyase | 3-Phospho-D-erythronate <-> H2O + Phosphoenol-4-deoxy-3-tetrulosonate | cytosol | 4.2.1.11 | WP_003643976.1 or WP_013355578.1 | -
Ribulose Phosphate 3 Epimerase | L-ribulose-5-phosphate <-> L-Xylulose 5-phosphate | cytosol | 5.1.3.1 | WP_003640370.1 | -
D-ribose-5-phosphate aldose-ketose-isomerase | ribose-5-phosphate <-> D-Ribulose5-phosphate | cytosol | 5.3.1.6 | WP_003640926.1 | -
D-Ribulose-5-phosphate 3-epimerase | D-Ribulose5-phosphate <-> D-Xylulose5-phosphate | cytosol | 5.1.3.1 | WP_003640370.1 | -
D-Fructose 6-phosphate:D-glyceraldehyde-3-phosphate glycolaldehyde transferase | D-fructose-6-phosphate + Glyceraldehyde3-phosphate <-> D-Xylulose5-phosphate + D-Erythrose4-phosphate | cytosol | 2.2.1.1 | WP_013356049.1 or WP_022638291.1 | -
Sedoheptulose-7-phosphate:D-glyceraldehyde-3-phosphate glycolaldehyde transferase | Glyceraldehyde3-phosphate + Sedoheptulose7-phosphate <-> ribose-5-phosphate + D-Xylulose5-phosphate | cytosol | 2.2.1.1 | WP_013356049.1 or WP_022638291.1 | -
sedoheptulose-7-phosphate:D-glyceraldehyde-3-phosphate glycolaldehydetransferase | ribose-5-phosphate + Aminofructose 6-phosphate <-> Sedoheptulose7-phosphate + Iminoerythrose 4-phosphate | cytosol | 2.2.1.1 | WP_013356049.1 or WP_022638291.1 | -
sedoheptulose-7-phosphate:D-glyceraldehyde-3-phosphate glyceronetransferase | Glyceraldehyde3-phosphate + Sedoheptulose7-phosphate <-> D-fructose-6-phosphate + D-Erythrose4-phosphate | cytosol | 2.2.1.2 | WP_003642901.1 | -
beta-D-Fructose 6-phosphate:D-glyceraldehyde-3-phosphate glycolaldehyde transferase | Glyceraldehyde3-phosphate + 6-O-phosphonato-beta-D-fructofuranose <-> D-Xylulose5-phosphate + D-Erythrose4-phosphate | cytosol | 2.2.1.1 | WP_013356049.1 or WP_022638291.1 | -
D-xylulose-5-phosphate:thiamin diphosphate glycolaldehydetransferase | TPP + D-Xylulose5-phosphate <-> Glyceraldehyde3-phosphate + 2-(1,2-Dihydroxyethyl)-TPP | cytosol | 2.2.1.1 | WP_013356049.1 or WP_022638291.1 | -
Sedoheptulose-7-phosphate:D-glyceraldehyde-3-phosphate glycolaldehyde transferase | Glyceraldehyde3-phosphate + Sedoheptulose7-phosphate <-> D-Xylulose5-phosphate + alpha-D-Ribose 5-phosphate | cytosol | 2.2.1.1 | WP_013356049.1 or WP_022638291.1 | -
D-ribose-5-phosphate aldose-ketose-isomerase | alpha-D-Ribose 5-phosphate <-> D-Ribulose5-phosphate | cytosol | 5.3.1.6 | WP_003640926.1 | -
sedoheptulose-7-phosphate:D-glyceraldehyde-3-phosphate glycolaldehydetransferase | Aminofructose 6-phosphate + alpha-D-Ribose 5-phosphate <-> Sedoheptulose7-phosphate + Iminoerythrose 4-phosphate | cytosol | 2.2.1.1 | WP_013356049.1 or WP_022638291.1 | -
D-Sedoheptulose-7-phosphate:thiamin diphosphate glycolaldehydetransferase | TPP + Sedoheptulose7-phosphate <-> ribose-5-phosphate + 2-(1,2-Dihydroxyethyl)-TPP | cytosol | 2.2.1.1 | WP_013356049.1 or WP_022638291.1 | -
D-Sedoheptulose-7-phosphate:thiamin diphosphate glycolaldehydetransferase | TPP + Sedoheptulose7-phosphate <-> 2-(1,2-Dihydroxyethyl)-TPP + alpha-D-Ribose 5-phosphate | cytosol | 2.2.1.1 | WP_013356049.1 or WP_022638291.1 | -